5-oxo-L-proline metabolism in Phaeodactylum tricornutum
Subsystem of 16bestgem Phaeodactylum tricornutum, a genome-scale metabolic model of Phaeodactylum tricornutum. It holds 3 reactions and 9 genes.

- a [protein] with an N-terminal L-glutamine => a [protein] with an N-terminal 5-oxo-L-proline + ammonium in the cytosol. RXN-19145, encoded by (PHATRDRAFT_50239 and PHATR_44182) or (PHATRDRAFT_37043).
- a [protein] with an N-terminal 5-oxo-L-proline + H2O => 5-oxo-L-proline + a peptide in the cytosol. 5-oxoprolyl-peptidase, encoded by (PHATRDRAFT_43368) or (PHATRDRAFT_45510).
- 5-oxo-L-proline + 2 H2O + ATP => phosphate + ADP + H+ + L-glutamate in the cytosol. 5-Oxoproline amidohydrolase (ATP-hydrolysing), encoded by (PHATRDRAFT_43745) or (PHATRDRAFT_5512) or (PHATRDRAFT_46133) or (PHATRDRAFT_42276).